A KEGG organism pathway
Organism: Lactobacillus gasseri ATCC 33323 (Prokaryotes > Bacteria > Bacilli > Lactobacillus) (part 3 of 3)
Projected from a reference pathway through KEGG orthologs, so not all of it need apply to this organism.

Further reactions
- NAD+ <=> Nicotinamide. NAD+ + Histone N6-acetyl-L-lysine + H2O <=> Nicotinamide + Histone-L-lysine + O-Acetyl-ADP-ribose + H+ (R10633, EC 2.3.1.286). Catalysed by NAD-dependent protein deacetylase/lipoamidase: LGAS_0091.
- NAD+ <=> Nicotinamide. NAD+ + Protein N6-acetyl-L-lysine + H2O <=> Nicotinamide + Protein lysine + O-Acetyl-ADP-ribose + H+ (R10634, EC 2.3.1.286). Catalysed by NAD-dependent protein deacetylase/lipoamidase: LGAS_0091.
- dGDP <=> dGTP. dGTP + Pyruvate <=> dGDP + Phosphoenolpyruvate (R01858, EC 2.7.1.40). Catalysed by pyruvate kinase: LGAS_0882.
- dGDP <=> dGMP. ATP + dGMP <=> ADP + dGDP (R02090, EC 2.7.4.8). Catalysed by guanylate kinase: LGAS_0758, LGAS_1700.
- dCDP <=> dCMP. ATP + dCMP <=> ADP + dCDP (R01665, EC 2.7.4.25). Catalysed by CMP/dCMP kinase: LGAS_0891.
- L-Alanine <=> D-Alanine (R00401, EC 5.1.1.1). Catalysed by alanine racemase: LGAS_0267.
- Formyl-CoA <=> Oxalyl-CoA. Oxalyl-CoA <=> Formyl-CoA + CO2 (R01908, EC 4.1.1.8). Catalysed by oxalyl-CoA decarboxylase: LGAS_0248.
- Formyl-CoA + Oxalate <=> Oxalyl-CoA + Formate. Formyl-CoA + Oxalate <=> Formate + Oxalyl-CoA (R07290, EC 2.8.3.16). Catalysed by formyl-CoA transferase: LGAS_0247.
- Pyridoxamine phosphate <=> Pyridoxamine. ATP + Pyridoxamine <=> ADP + Pyridoxamine phosphate (R02493, EC 2.7.1.35). Catalysed by pyridoxine kinase: LGAS_0738.
- D-Gluconic acid <=> 6-Phospho-D-gluconate. ATP + D-Gluconic acid <=> ADP + 6-Phospho-D-gluconate (R01737, EC 2.7.1.12). Catalysed by gluconokinase: LGAS_0347.
- Thymidine <=> dTMP. ATP + Thymidine <=> ADP + dTMP (R01567, EC 2.7.1.21). Catalysed by thymidine kinase: LGAS_1249.
- Starch <=> Dextrin. Starch <=> Dextrin + Maltose (R02112, EC 3.2.1.133). Catalysed by cyclomaltodextrinase / maltogenic alpha-amylase / neopullulanase: LGAS_0215.
- Cyclomaltodextrin <=> Maltodextrin. Cyclomaltodextrin + H2O <=> Maltodextrin (R03122, EC 3.2.1.54). Catalysed by cyclomaltodextrinase / maltogenic alpha-amylase / neopullulanase: LGAS_0215.
- Maltodextrin <=> Maltose. Maltodextrin + H2O <=> Maltose (R11262, EC 3.2.1.133). Catalysed by cyclomaltodextrinase / maltogenic alpha-amylase / neopullulanase: LGAS_0215.
- Maltose <=> D-Glucose. Maltose + H2O <=> 2 D-Glucose (R00028, EC 3.2.1.20). Catalysed by alpha-glucosidase: LGAS_0214, LGAS_1729.
- Maltose <=> D-Glucose. Maltose + Orthophosphate <=> D-Glucose + beta-D-Glucose 1-phosphate (R01555, EC 2.4.1.8). Catalysed by maltose phosphorylase: LGAS_0216.
- Tetrahydrobiopterin <=> 7,8-Dihydrobiopterin. Tetrahydrobiopterin + NADP+ <=> 7,8-Dihydrobiopterin + NADPH + H+ (R11765, EC 1.5.1.3). Catalysed by dihydrofolate reductase: LGAS_0831.
- Naringenin <=> Naringenin 7-O-beta-D-glucoside. Naringenin 7-O-beta-D-glucoside + H2O <=> Naringenin + beta-D-Glucose (R13081, EC 3.2.1.21). Catalysed by beta-glucosidase: LGAS_0397.
- (S)-4-Hydroxymandelonitrile <=> Dhurrin. Dhurrin + H2O <=> (S)-4-Hydroxymandelonitrile + beta-D-Glucose (R10035, EC 3.2.1.21). Catalysed by beta-glucosidase: LGAS_0397.
- Propanoate <=> Propanoyl phosphate. ATP + Propanoate <=> ADP + Propanoyl phosphate (R01353, EC 2.7.2.1). Catalysed by acetate kinase: LGAS_0431, LGAS_1269.
- D-Galactosamine 6-phosphate <=> D-Tagatose 6-phosphate. D-Galactosamine 6-phosphate + H2O <=> D-Tagatose 6-phosphate + Ammonia (R08365, EC 3.5.99.-). Catalysed by D-galactosamine 6-phosphate deaminase/isomerase: LGAS_0115.
- D-Tagatose 6-phosphate <=> D-Tagatose 1,6-bisphosphate. D-Tagatose 6-phosphate + ATP <=> D-Tagatose 1,6-bisphosphate + ADP (R03236, EC 2.7.1.11). Catalysed by 6-phosphofructokinase 1: LGAS_0881.
- D-Tagatose 1,6-bisphosphate <=> D-Glyceraldehyde 3-phosphate. D-Tagatose 1,6-bisphosphate <=> Glycerone phosphate + D-Glyceraldehyde 3-phosphate (R01069, EC 4.1.2.40). Catalysed by tagatose 1,6-diphosphate aldolase: LGAS_0145.
- D-Tagatose 6-phosphate <=> D-Tagatose 1,6-bisphosphate. CTP + D-Tagatose 6-phosphate <=> CDP + D-Tagatose 1,6-bisphosphate (R03237, EC 2.7.1.11). Catalysed by 6-phosphofructokinase 1: LGAS_0881.
- D-Tagatose 6-phosphate <=> D-Tagatose 1,6-bisphosphate. UTP + D-Tagatose 6-phosphate <=> UDP + D-Tagatose 1,6-bisphosphate (R03238, EC 2.7.1.11). Catalysed by 6-phosphofructokinase 1: LGAS_0881.
- D-Tagatose 6-phosphate <=> D-Tagatose 1,6-bisphosphate. ITP + D-Tagatose 6-phosphate <=> IDP + D-Tagatose 1,6-bisphosphate (R03239, EC 2.7.1.11). Catalysed by 6-phosphofructokinase 1: LGAS_0881.
- Putrescine <=> N-Acetylputrescine. Acetyl-CoA + Putrescine <=> CoA + N-Acetylputrescine (R01154, EC 2.3.1.57). Catalysed by diamine N-acetyltransferase: LGAS_1044.
- 3,4-Dihydroxymandelaldehyde <=> 3,4-Dihydroxyphenylethyleneglycol. 3,4-Dihydroxyphenylethyleneglycol + NAD+ <=> 3,4-Dihydroxymandelaldehyde + NADH + H+ (R04880, EC 1.1.1.1). Catalysed by acetaldehyde dehydrogenase / alcohol dehydrogenase: LGAS_1561.
- 3'-Phosphoadenylyl sulfate <=> Adenylyl sulfate. 3'-Phosphoadenylyl sulfate + H2O <=> Adenylyl sulfate + Orthophosphate (R00508, EC 3.1.3.7). Catalysed by bifunctional oligoribonuclease and PAP phosphatase NrnA: LGAS_0419.
- Galactitol <=> Galactitol 1-phosphate. Galactitol + Protein N(pi)-phospho-L-histidine <=> Galactitol 1-phosphate + Protein histidine (R05570, EC 2.7.1.200). Catalysed by galactitol PTS system EIIC component: LGAS_1835, LGAS_1836.
- UDP-L-arabinose <=> UDP-L-arabinofuranose (R09009, EC 5.4.99.9). Catalysed by UDP-galactopyranose mutase: LGAS_1143.
- Lactose <=> Lactose 6'-phosphate. Protein N(pi)-phospho-L-histidine + Lactose <=> Protein histidine + Lactose 6'-phosphate (R04393, EC 2.7.1.207). Catalysed by lactose PTS system EIIA component: LGAS_0342, LGAS_0500; lactose PTS system EIICB component: LGAS_0343, LGAS_0501.
- Lactose 6'-phosphate <=> D-Galactose 6-phosphate. Lactose 6'-phosphate + H2O <=> beta-D-Glucose + D-Galactose 6-phosphate (R03256, EC 3.2.1.85). Catalysed by 6-phospho-beta-galactosidase: LGAS_0344, LGAS_0502.
- D-Galactose 6-phosphate <=> D-Tagatose 6-phosphate (R03240, EC 5.3.1.26). Catalysed by galactose-6-phosphate isomerase: LGAS_0492, LGAS_0493.
- Raffinose <=> Sucrose. Raffinose + H2O <=> D-Galactose + Sucrose (R01103, EC 3.2.1.22). Catalysed by alpha-galactosidase: LGAS_0257.
- Raffinose <=> Melibiose. Raffinose + H2O <=> Melibiose + D-Fructose (R02410, EC 3.2.1.26). Catalysed by beta-fructofuranosidase: LGAS_0399, LGAS_1779.
- Melibiose <=> D-Glucose. Melibiose + H2O <=> D-Galactose + D-Glucose (R01101, EC 3.2.1.22). Catalysed by alpha-galactosidase: LGAS_0257.
- Stachyose <=> D-Gal alpha 1->6D-Gal alpha 1->6D-Glucose. Stachyose + H2O <=> D-Gal alpha 1->6D-Gal alpha 1->6D-Glucose + D-Fructose (R03635, EC 3.2.1.26). Catalysed by beta-fructofuranosidase: LGAS_0399, LGAS_1779.
- D-Gal alpha 1->6D-Gal alpha 1->6D-Glucose <=> D-Galactose. D-Gal alpha 1->6D-Gal alpha 1->6D-Glucose + H2O <=> D-Galactose + Melibiose (R05549, EC 3.2.1.22). Catalysed by alpha-galactosidase: LGAS_0257.
- Raffinose <=> Stachyose. Stachyose + H2O <=> Raffinose + D-Galactose (R03634, EC 3.2.1.22). Catalysed by alpha-galactosidase: LGAS_0257.
- sn-Glycerol 3-phosphate <=> Glycerone phosphate. sn-Glycerol 3-phosphate + NAD+ <=> Glycerone phosphate + NADH + H+ (R00842, EC 1.1.1.94). Catalysed by glycerol-3-phosphate dehydrogenase (NAD(P)+): LGAS_1326.
- sn-Glycerol 3-phosphate <=> Glycerone phosphate. sn-Glycerol 3-phosphate + NADP+ <=> Glycerone phosphate + NADPH + H+ (R00844, EC 1.1.1.94). Catalysed by glycerol-3-phosphate dehydrogenase (NAD(P)+): LGAS_1326.
- sn-Glycerol 3-phosphate <=> 1-Acyl-sn-glycerol 3-phosphate. Acyl phosphate + sn-Glycerol 3-phosphate <=> 1-Acyl-sn-glycerol 3-phosphate + Orthophosphate (R12241, EC 2.3.1.275). Catalysed by acyl phosphate:glycerol-3-phosphate acyltransferase: LGAS_0175, LGAS_0998.
- 1,2-Diacyl-sn-glycerol <=> Phosphatidate. ATP + 1,2-Diacyl-sn-glycerol <=> ADP + Phosphatidate (R02240, EC 2.7.1.107). Catalysed by diacylglycerol kinase (ATP): LGAS_1510.
- Diglucosyldiacylglycerol <=> Glycerophosphoglycoglycerolipid. Phosphatidylglycerol + Diglucosyldiacylglycerol <=> 1,2-Diacyl-sn-glycerol + Glycerophosphoglycoglycerolipid (R05081, EC 2.7.8.20). Catalysed by lipoteichoic acid synthase: LGAS_1259, LGAS_1586.
- 1,2-Diacyl-sn-glycerol <=> 1,2-Diacyl-3-alpha-D-glucosyl-sn-glycerol. UDP-glucose + 1,2-Diacyl-sn-glycerol <=> UDP + 1,2-Diacyl-3-alpha-D-glucosyl-sn-glycerol (R10850, EC 2.4.1.337). Catalysed by 1,2-diacylglycerol 3-alpha-glucosyltransferase: LGAS_1589.
- alpha-Kojibiosyldiacylglycerol <=> Glycerophosphoglycoglycerolipid. Phosphatidylglycerol + alpha-Kojibiosyldiacylglycerol <=> 1,2-Diacyl-sn-glycerol + Glycerophosphoglycoglycerolipid (R10849, EC 2.7.8.20). Catalysed by lipoteichoic acid synthase: LGAS_1259, LGAS_1586.
- N-Acetyl-D-glucosamine 6-phosphate <=> D-Glucosamine 6-phosphate. N-Acetyl-D-glucosamine 6-phosphate + H2O <=> D-Glucosamine 6-phosphate + Acetate (R02059, EC 3.5.1.25). Catalysed by N-acetylglucosamine-6-phosphate deacetylase: LGAS_0116.
- N-Acetyl-D-glucosamine 6-phosphate <=> N-Acetyl-D-mannosamine 6-phosphate (R02087, EC 5.1.3.9). Catalysed by N-acylglucosamine-6-phosphate 2-epimerase: LGAS_1687.
- N-Acetyl-D-glucosamine 6-phosphate <=> N-Acetylmuramic acid 6-phosphate. (R)-Lactate + N-Acetyl-D-glucosamine 6-phosphate <=> N-Acetylmuramic acid 6-phosphate + H2O (R08555, EC 4.2.1.126). Catalysed by N-acetylmuramic acid 6-phosphate etherase: LGAS_1857.
- Taurocholate <=> Cholic acid. Taurocholate + H2O <=> Cholic acid + Taurine (R02797, EC 3.5.1.24). Catalysed by choloylglycine hydrolase: LGAS_0054, LGAS_0959.
- Glycocholate <=> Cholic acid. Glycocholate + H2O <=> Cholic acid + Glycine (R05835, EC 3.5.1.24). Catalysed by choloylglycine hydrolase: LGAS_0054, LGAS_0959.
- Lactosylceramide <=> Globotriaosylceramide. H2O + Globotriaosylceramide <=> D-Galactose + Lactosylceramide (R05961, EC 3.2.1.22). Catalysed by alpha-galactosidase: LGAS_0257.
- CDP-diacylglycerol <=> Phosphatidylglycerophosphate. CDP-diacylglycerol + sn-Glycerol 3-phosphate <=> CMP + Phosphatidylglycerophosphate (R01801, EC 2.7.8.5). Catalysed by CDP-diacylglycerol---glycerol-3-phosphate 3-phosphatidyltransferase: LGAS_1339.
- Phosphatidylglycerophosphate <=> Phosphatidylglycerol. Phosphatidylglycerophosphate + H2O <=> Phosphatidylglycerol + Orthophosphate (R02029, EC 3.1.3.27). Catalysed by phosphatidylglycerophosphatase: LGAS_1405.
- Cardiolipin <=> Phosphatidylglycerol. 2 Phosphatidylglycerol <=> Cardiolipin + Glycerol (R07390, EC 2.7.8.-). Catalysed by cardiolipin synthase A/B: LGAS_0093, LGAS_0829.
- D-Glucose 6-phosphate <=> D-Fructose 6-phosphate (R00771, EC 5.3.1.9). Catalysed by glucose-6-phosphate isomerase: LGAS_1256.
- Cys-Gly <=> Glycine + L-Cysteine. Cys-Gly + H2O <=> L-Cysteine + Glycine (R00899, EC 3.4.11.2). Catalysed by aminopeptidase N: LGAS_0715.
- R-S-Cysteinylglycine <=> S-Substituted L-cysteine. R-S-Cysteinylglycine + H2O <=> S-Substituted L-cysteine + Glycine (R04951, EC 3.4.11.2). Catalysed by aminopeptidase N: LGAS_0715.
- Glutathione disulfide <=> Glutathione. 2 Glutathione + NADP+ <=> Glutathione disulfide + NADPH + H+ (R00115, EC 1.8.1.7). Catalysed by glutathione reductase (NADPH): LGAS_0040.
- Peptide <=> L-Proline. Peptide + H2O <=> L-Proline + Peptide (R00135, EC 3.4.11.5). Catalysed by proline iminopeptidase: LGAS_0052, LGAS_1849.
- L-Asparagine <=> L-Aspartate. ATP + L-Aspartate + Ammonia <=> AMP + Diphosphate + L-Asparagine (R00483, EC 6.3.1.1). Catalysed by aspartate--ammonia ligase: LGAS_1786.
- L-Asparagine <=> L-Aspartate. L-Asparagine + H2O <=> L-Aspartate + Ammonia (R00485, EC 3.5.1.1). Catalysed by L-asparaginase: LGAS_0851.
- L-Asparagine <=> L-Aspartate. ATP + L-Aspartate + L-Glutamine + H2O <=> AMP + Diphosphate + L-Asparagine + L-Glutamate (R00578, EC 6.3.5.4). Catalysed by asparagine synthase (glutamine-hydrolysing): LGAS_0135.
- ITP <=> IMP. ITP + H2O <=> IMP + Diphosphate (R00720, EC 3.6.1.66). Catalysed by XTP/dITP diphosphohydrolase: LGAS_0430.
- Ethanol <=> Acetaldehyde. Ethanol + NAD+ <=> Acetaldehyde + NADH + H+ (R00754, EC 1.1.1.1). Catalysed by acetaldehyde dehydrogenase / alcohol dehydrogenase: LGAS_1561.
- P1,P4-Bis(5'-uridyl) tetraphosphate <=> UTP. P1,P4-Bis(5'-uridyl) tetraphosphate + H2O <=> UTP + UMP (R00969, EC 3.6.1.17). Catalysed by bis(5'-nucleosidyl)-tetraphosphatase: LGAS_0791.
- D-Ribose <=> D-Ribose 5-phosphate. ATP + D-Ribose <=> ADP + D-Ribose 5-phosphate (R01051, EC 2.7.1.15). Catalysed by ribokinase: LGAS_0556.
- ADP-ribose <=> D-Ribose 5-phosphate. ADP-ribose + H2O <=> AMP + D-Ribose 5-phosphate (R01054, EC 3.6.1.13, 3.6.1.-). Catalysed by ADP-ribose diphosphatase: LGAS_1194.
- Butanal <=> Butanoyl-CoA. Butanal + CoA + NAD+ <=> Butanoyl-CoA + NADH + H+ (R01172, EC 1.2.1.10). Catalysed by acetaldehyde dehydrogenase / alcohol dehydrogenase: LGAS_1561.
- P1,P4-Bis(5'-guanosyl) tetraphosphate <=> GTP. P1,P4-Bis(5'-guanosyl) tetraphosphate + H2O <=> GTP + GMP (R01232, EC 3.6.1.17). Catalysed by bis(5'-nucleosidyl)-tetraphosphatase: LGAS_0791.
- Cob(I)alamin <=> Cobamide coenzyme. ATP + Cob(I)alamin <=> Triphosphate + Cobamide coenzyme (R01492, EC 2.5.1.17). Catalysed by cob(I)alamin adenosyltransferase: LGAS_1506.
- Nicotinamide D-ribonucleotide <=> NAD+. ATP + Nicotinamide D-ribonucleotide <=> Diphosphate + NAD+ (R00137, EC 2.7.7.18). Catalysed by nicotinate-nucleotide adenylyltransferase: LGAS_1403.
- Deoxyuridine <=> dUMP. ATP + Deoxyuridine <=> ADP + dUMP (R02099, EC 2.7.1.21). Catalysed by thymidine kinase: LGAS_1249.
- beta-D-Fructose 6-phosphate <=> alpha-D-Glucose 6-phosphate. alpha-D-Glucose 6-phosphate <=> beta-D-Fructose 6-phosphate (R02740, EC 5.3.1.9). Catalysed by glucose-6-phosphate isomerase: LGAS_1256.
- 2-Deoxy-D-ribose 5-phosphate <=> Deoxyribose. 2-Deoxy-D-ribose 5-phosphate + ADP <=> Deoxyribose + ATP (R02750, EC 2.7.1.15). Catalysed by ribokinase: LGAS_0556.
- 3-Oxoacyl-[acyl-carrier protein] <=> (3R)-3-Hydroxyacyl-[acyl-carrier protein]. (3R)-3-Hydroxyacyl-[acyl-carrier protein] + NADP+ <=> 3-Oxoacyl-[acyl-carrier protein] + NADPH + H+ (R02767, EC 1.1.1.100). Catalysed by 3-oxoacyl-[acyl-carrier protein] reductase: LGAS_1341.
- UDP-N-acetylmuramoyl-L-alanine <=> UDP-N-acetylmuramoyl-L-alanyl-D-glutamate. ATP + UDP-N-acetylmuramoyl-L-alanine + D-Glutamate <=> ADP + Orthophosphate + UDP-N-acetylmuramoyl-L-alanyl-D-glutamate (R02783, EC 6.3.2.9). Catalysed by UDP-N-acetylmuramoylalanine--D-glutamate ligase: LGAS_1205.
- UDP-N-acetylmuramoyl-L-alanyl-gamma-D-glutamyl-L-lysine <=> UDPMurNAc(oyl-L-Ala-D-gamma-Glu-L-Lys-D-Ala-D-Ala). ATP + UDP-N-acetylmuramoyl-L-alanyl-gamma-D-glutamyl-L-lysine + D-Alanyl-D-alanine <=> ADP + Orthophosphate + UDPMurNAc(oyl-L-Ala-D-gamma-Glu-L-Lys-D-Ala-D-Ala) (R04573, EC 6.3.2.10). Catalysed by UDP-N-acetylmuramoyl-tripeptide--D-alanyl-D-alanine ligase: LGAS_0264.
- UDPMurNAc(oyl-L-Ala-D-gamma-Glu-L-Lys-D-Ala-D-Ala) <=> MurAc(oyl-L-Ala-D-gamma-Glu-L-Lys-D-Ala-D-Ala)-diphospho-undecaprenol. UDPMurNAc(oyl-L-Ala-D-gamma-Glu-L-Lys-D-Ala-D-Ala) + di-trans,poly-cis-Undecaprenyl phosphate <=> UMP + MurAc(oyl-L-Ala-D-gamma-Glu-L-Lys-D-Ala-D-Ala)-diphospho-undecaprenol (R05629, EC 2.7.8.13). Catalysed by phospho-N-acetylmuramoyl-pentapeptide-transferase: LGAS_1206.
- MurAc(oyl-L-Ala-D-gamma-Glu-L-Lys-D-Ala-D-Ala)-diphospho-undecaprenol <=> Undecaprenyl-diphospho-N-acetylmuramoyl-(N-acetylglucosamine)-L-alanyl-gamma-D-glutamyl-L-lysyl-D-alanyl-D-alanine. MurAc(oyl-L-Ala-D-gamma-Glu-L-Lys-D-Ala-D-Ala)-diphospho-undecaprenol + UDP-N-acetyl-alpha-D-glucosamine <=> Undecaprenyl-diphospho-N-acetylmuramoyl-(N-acetylglucosamine)-L-alanyl-gamma-D-glutamyl-L-lysyl-D-alanyl-D-alanine + UDP (R05662, EC 2.4.1.227). Catalysed by UDP-N-acetylglucosamine--N-acetylmuramyl-(pentapeptide) pyrophosphoryl-undecaprenol N-acetylglucosamine transferase: LGAS_1204.
- Undecaprenyl-diphospho-N-acetylmuramoyl-(N-acetylglucosamine)-L-alanyl-gamma-D-glutamyl-L-lysyl-D-alanyl-D-alanine <=> Undecaprenyl-diphospho-N-acetylmuramoyl-(N-acetylglucosamine)-L-alanyl-D-isoglutaminyl-L-lysyl-D-alanyl-D-alanine. ATP + Undecaprenyl-diphospho-N-acetylmuramoyl-(N-acetylglucosamine)-L-alanyl-gamma-D-glutamyl-L-lysyl-D-alanyl-D-alanine + Ammonia <=> ADP + Orthophosphate + Undecaprenyl-diphospho-N-acetylmuramoyl-(N-acetylglucosamine)-L-alanyl-D-isoglutaminyl-L-lysyl-D-alanyl-D-alanine (R05030, EC 6.3.5.13). Catalysed by lipid II isoglutaminyl synthase (glutamine-hydrolysing): LGAS_1783; lipid II isoglutaminyl synthase (glutamine-hydrolysing): LGAS_1250.
- P1,P4-Bis(5'-xanthosyl) tetraphosphate <=> XTP. P1,P4-Bis(5'-xanthosyl) tetraphosphate + H2O <=> XTP + Xanthosine 5'-phosphate (R02805, EC 3.6.1.17). Catalysed by bis(5'-nucleosidyl)-tetraphosphatase: LGAS_0791.
- XTP <=> Xanthosine 5'-phosphate. XTP + H2O <=> Xanthosine 5'-phosphate + Diphosphate (R02720, EC 3.6.1.66). Catalysed by XTP/dITP diphosphohydrolase: LGAS_0430.
- Pantetheine <=> Pantetheine 4'-phosphate. ATP + Pantetheine <=> ADP + Pantetheine 4'-phosphate (R02971, EC 2.7.1.33). Catalysed by type I pantothenate kinase: LGAS_1674.
- 3-Mercaptolactate <=> Mercaptopyruvate. 3-Mercaptolactate + NAD+ <=> Mercaptopyruvate + NADH + H+ (R03104, EC 1.1.1.27). Catalysed by L-lactate dehydrogenase: LGAS_0269, LGAS_0849, LGAS_1540.
- UDP-N-acetylmuramoyl-L-alanine <=> UDP-N-acetylmuramate. ATP + UDP-N-acetylmuramate + L-Alanine <=> ADP + Orthophosphate + UDP-N-acetylmuramoyl-L-alanine (R03193, EC 6.3.2.8). Catalysed by UDP-N-acetylmuramate--alanine ligase: LGAS_1427.
- 2-Carboxy-2,5-dihydro-5-oxofuran-2-acetate <=> 2-Oxo-2,3-dihydrofuran-5-acetate. 2-Carboxy-2,5-dihydro-5-oxofuran-2-acetate <=> 2-Oxo-2,3-dihydrofuran-5-acetate + CO2 (R03470, EC 4.1.1.44). Catalysed by 4-carboxymuconolactone decarboxylase: LGAS_1559.
- 2',3'-Cyclic AMP <=> 3'-AMP. 2',3'-Cyclic AMP + H2O <=> 3'-AMP (R03537, EC 3.1.4.16). Catalysed by 2',3'-cyclic-nucleotide 2'-phosphodiesterase / 3'-nucleotidase: LGAS_0878.
- 3'-AMP <=> Adenosine. 3'-AMP + H2O <=> Adenosine + Orthophosphate (R01562, EC 3.1.3.6). Catalysed by 2',3'-cyclic-nucleotide 2'-phosphodiesterase / 3'-nucleotidase: LGAS_0878.
- 2',3'-Cyclic UMP <=> 3'-UMP. 2',3'-Cyclic UMP + H2O <=> 3'-UMP (R03538, EC 3.1.4.16). Catalysed by 2',3'-cyclic-nucleotide 2'-phosphodiesterase / 3'-nucleotidase: LGAS_0878.
- 3'-UMP <=> Uridine. 3'-UMP + H2O <=> Uridine + Orthophosphate (R01877, EC 3.1.3.6). Catalysed by 2',3'-cyclic-nucleotide 2'-phosphodiesterase / 3'-nucleotidase: LGAS_0878.
- Carbamate <=> Carbamoyl phosphate. ATP + Carbamate <=> ADP + Carbamoyl phosphate (R01395, EC 6.3.5.5). Catalysed by carbamoyl-phosphate synthase large subunit: LGAS_1012, LGAS_1087; carbamoyl-phosphate synthase small subunit: LGAS_1013, LGAS_1088.
- Glutaminyl-tRNA <=> L-Glutamyl-tRNA(Gln). Glutaminyl-tRNA + L-Glutamate + Orthophosphate + ADP <=> L-Glutamyl-tRNA(Gln) + L-Glutamine + ATP + H2O (R03905, EC 6.3.5.7). Catalysed by aspartyl-tRNA(Asn)/glutamyl-tRNA(Gln) amidotransferase subunit A: LGAS_1512; aspartyl-tRNA(Asn)/glutamyl-tRNA(Gln) amidotransferase subunit B: LGAS_1511; aspartyl-tRNA(Asn)/glutamyl-tRNA(Gln) amidotransferase subunit C: LGAS_1513.
- L-Glutamyl-tRNA(Gln) <=> L-Glutamate. ATP + L-Glutamate + tRNA(Gln) <=> AMP + Diphosphate + L-Glutamyl-tRNA(Gln) (R03651, EC 6.1.1.24). Catalysed by nondiscriminating glutamyl-tRNA synthetase: LGAS_0337.
- 2',3'-Cyclic CMP <=> 3'-CMP. 2',3'-Cyclic CMP + H2O <=> 3'-CMP (R03929, EC 3.1.4.16). Catalysed by 2',3'-cyclic-nucleotide 2'-phosphodiesterase / 3'-nucleotidase: LGAS_0878.
- 3'-CMP <=> Cytidine. 3'-CMP + H2O <=> Cytidine + Orthophosphate (R02370, EC 3.1.3.6). Catalysed by 2',3'-cyclic-nucleotide 2'-phosphodiesterase / 3'-nucleotidase: LGAS_0878.
- alpha-D-Galactosyl-(1->4)-beta-D-galactosyl-(1->4)-beta-D-glucosyl-(1<->1)-ceramide <=> Lactosylceramide. alpha-D-Galactosyl-(1->4)-beta-D-galactosyl-(1->4)-beta-D-glucosyl-(1<->1)-ceramide + H2O <=> D-Galactose + Lactosylceramide (R03618, EC 3.2.1.22). Catalysed by alpha-galactosidase: LGAS_0257.
- L-Selenomethionine <=> Selenomethionyl-tRNA(Met). ATP + L-Selenomethionine + tRNA(Met) <=> AMP + Diphosphate + Selenomethionyl-tRNA(Met) (R04773, EC 6.1.1.10). Catalysed by methionyl-tRNA synthetase: LGAS_0205.
- 2',3'-Cyclic GMP <=> Guanosine 3'-phosphate. 2',3'-Cyclic GMP + H2O <=> Guanosine 3'-phosphate (R05135, EC 3.1.4.16). Catalysed by 2',3'-cyclic-nucleotide 2'-phosphodiesterase / 3'-nucleotidase: LGAS_0878.
- Guanosine 3'-phosphate <=> Guanosine. Guanosine 3'-phosphate + H2O <=> Guanosine + Orthophosphate (R02148, EC 3.1.3.6). Catalysed by 2',3'-cyclic-nucleotide 2'-phosphodiesterase / 3'-nucleotidase: LGAS_0878.
- trans-3-Chloroallyl aldehyde <=> trans-3-Chloro-2-propene-1-ol. trans-3-Chloro-2-propene-1-ol + NAD+ <=> trans-3-Chloroallyl aldehyde + NADH + H+ (R05233, EC 1.1.1.1). Catalysed by acetaldehyde dehydrogenase / alcohol dehydrogenase: LGAS_1561.
- cis-3-Chloroallyl aldehyde <=> cis-3-Chloro-2-propene-1-ol. cis-3-Chloro-2-propene-1-ol + NAD+ <=> cis-3-Chloroallyl aldehyde + NADH + H+ (R05234, EC 1.1.1.1). Catalysed by acetaldehyde dehydrogenase / alcohol dehydrogenase: LGAS_1561.
- D-Sorbitol <=> Sorbitol 6-phosphate. Protein N(pi)-phospho-L-histidine + D-Sorbitol <=> Protein histidine + Sorbitol 6-phosphate (R05820, EC 2.7.1.198). Catalysed by glucitol/sorbitol PTS system EIIA component: LGAS_1348.
- FADH2 <=> FAD. FADH2 + NAD+ <=> FAD + NADH + H+ (R09748, EC 1.5.1.36). Catalysed by flavin reductase (NADH) subunit 1: LGAS_1750; flavin reductase (NADH) subunit 2: LGAS_1749.
- Reduced riboflavin <=> Riboflavin. Reduced riboflavin + NAD+ <=> Riboflavin + NADH + H+ (R09750, EC 1.5.1.36). Catalysed by flavin reductase (NADH) subunit 1: LGAS_1750; flavin reductase (NADH) subunit 2: LGAS_1749.
- scyllo-Inositol <=> 2,4,6/3,5-Pentahydroxycyclohexanone. scyllo-Inositol + NADP+ <=> 2,4,6/3,5-Pentahydroxycyclohexanone + NADPH + H+ (R09954, EC 1.1.1.-). Catalysed by scyllo-inositol 2-dehydrogenase (NADP+): LGAS_0163.
- Linamarin <=> Acetone cyanohydrin. Linamarin + H2O <=> Acetone cyanohydrin + beta-D-Glucose (R10040, EC 3.2.1.21). Catalysed by beta-glucosidase: LGAS_0397.
- Isomaltose <=> D-Glucose. Isomaltose + H2O <=> alpha-D-Glucose + D-Glucose (R01718, EC 3.2.1.10). Catalysed by oligo-1,6-glucosidase: LGAS_0518.
- Acyl-[acyl-carrier protein] <=> Acyl phosphate. Acyl-[acyl-carrier protein] + Orthophosphate <=> Acyl phosphate + Acyl-carrier protein (R12240, EC 2.3.1.274). Catalysed by phosphate acyltransferase: LGAS_0772.
- Daidzin <=> Daidzein. Daidzin + H2O <=> Daidzein + beta-D-Glucose (R13051, EC 3.2.1.21). Catalysed by beta-glucosidase: LGAS_0397.

Other genes on the map
- LGAS_0834: Cation transport ATPase [K01535; EC 7.1.2.1]
- LGAS_1244: F0F1-type ATP synthase, subunit a [K02108]
- LGAS_1242: ATP synthase F0 subcomplex B subunit [K02109]
- LGAS_1243: ATP synthase F0 subcomplex C subunit [K02110]
- LGAS_1240: ATP synthase F1 subcomplex alpha subunit [K02111; EC 7.1.2.2, 7.2.2.1]
- LGAS_1238: ATP synthase F1 subcomplex beta subunit [K02112; EC 7.1.2.2, 7.2.2.1]
- LGAS_1241: ATP synthase F1 subcomplex delta subunit [K02113]
- LGAS_1237: ATP synthase F1 subcomplex epsilon subunit [K02114]
- LGAS_1239: F0F1-type ATP synthase, gamma subunit [K02115]
- LGAS_1861: Glucosamine-6-phosphate isomerase [K02564; EC 3.5.99.6]
- LGAS_0438: Membrane carboxypeptidase (penicillin-binding protein) [K03693]
- LGAS_1025: Membrane carboxypeptidase (penicillin-binding protein) [K05366; EC 2.4.99.28, 3.4.16.4]
- LGAS_0465: D-alanyl-D-alanine carboxypeptidase [K07258; EC 3.4.16.4]
- LGAS_1684: hypothetical protein [K07258; EC 3.4.16.4]
- LGAS_1207: Cell division protein FtsI/penicillin-binding protein 2 [K08724]
- LGAS_1452: Membrane carboxypeptidase (penicillin-binding protein) [K12555; EC 2.4.99.28, 3.4.16.4]
- LGAS_1387: cell elongation-specific peptidoglycan D,D-transpeptidase [K21465]

Name of this pathway: Metabolic pathways - Lactobacillus gasseri ATCC 33323
KEGG pathway lga01100

Modules complete in this genome
- C10-C20 isoprenoid biosynthesis, bacteria (M00364)
- C1-unit interconversion, prokaryotes (M00140)
- Glycolysis, core module involving three-carbon compounds (M00002)
- PRPP biosynthesis, ribose-5P => PRPP (M00005)
- Pentose phosphate pathway, oxidative phase, glucose-6P => ribulose-5P (M00006)
- Threonine biosynthesis, aspartate => homoserine => threonine (M00018)
- Coenzyme A biosynthesis, pantothenate => CoA (M00120)
- Galactose degradation, Leloir pathway, galactose => alpha-D-glucose-1P (M00632)
- UDP-Gal biosynthesis, Gal => UDP-Gal (M00554)
- F-type ATPase, prokaryotes and chloroplasts (M00157)
- Phosphate acetyltransferase-acetate kinase pathway, acetyl-CoA => acetate (M00579)
- dTDP-L-Rha biosynthesis, Glc-1P => dTDP-L-Rha (M00793)
- UDP-GlcNAc biosynthesis, prokaryotes, Fru-6P => UDP-GlcNAc (M00909)
- UDP-MurNAc biosynthesis, Fru-6P => UDP-MurNAc (M00995)
- UDP-Galf biosynthesis, UDP-Glc => UDP-Galf (M01004)
